A KEGG organism pathway
Organism: Bifidobacterium breve UCC2003 (Prokaryotes > Bacteria > Actinomycetota > Bifidobacterium)
The steps and any description are KEGG's general ones. This genome's genes are matched to them by orthology.

Reactions
Acetaldehyde => Acetyl-CoA. Acetaldehyde + CoA + NAD+ <=> Acetyl-CoA + NADH + H+ (R00228, EC 1.2.1.10). Catalysed by acetaldehyde dehydrogenase / alcohol dehydrogenase: adh2 (Bbr_1645).
1-Hydroxymethylnaphthalene => 1-Naphthaldehyde. 1-Hydroxymethylnaphthalene + NAD+ <=> 1-Naphthaldehyde + NADH + H+ (R06917, EC 1.1.1.1). Catalysed by acetaldehyde dehydrogenase / alcohol dehydrogenase: adh2.
(2-Naphthyl)methanol => 2-Naphthaldehyde. (2-Naphthyl)methanol + NAD+ <=> 2-Naphthaldehyde + NADH + H+ (R06927, EC 1.1.1.1). Catalysed by acetaldehyde dehydrogenase / alcohol dehydrogenase: adh2.

This pathway is Degradation of aromatic compounds - Bifidobacterium breve UCC2003.
KEGG pathway bbru01220
Class: Pathway map

Microorganisms are known to be capable of degrading diverse chemical substances including man-made chemicals in the environment that are mostly aromatic compounds. This diagram illustrates combination patterns of reaction modules for biodegradation of aromatic compounds, consisting of three main types of ring dihydroxylation modules, followed by meta- or ortho-cleavage modules, together with an optional preprocessing module for converting methyl group to carboxyl group on the aromatic ring.
